Pathway: Degradation of aromatic compounds - Streptomyces yangpuensis
KEGG pathway syan01220
Organism: Streptomyces yangpuensis (Prokaryotes > Bacteria > Actinomycetota > Streptomyces)
The steps and any description are KEGG's general ones. This genome's genes are matched to them by orthology.
Class: Pathway map

[Reactions]
* trans-Cinnamate => cis-3-(3-Carboxyethenyl)-3,5-cyclohexadiene-1,2-diol. trans-Cinnamate + Oxygen + NADH + H+ <=> cis-3-(3-Carboxyethenyl)-3,5-cyclohexadiene-1,2-diol + NAD+ (R06783, EC 1.14.12.19). Catalysed by 3-phenylpropionate/trans-cinnamate dioxygenase ferredoxin reductase component: NRK68_09575, NRK68_11225; 3-phenylpropionate/trans-cinnamate dioxygenase ferredoxin component: NRK68_08530.
* p-Tolualdehyde => Toluate. p-Tolualdehyde + NADP+ + H2O <=> Toluate + NADPH + H+ (R05289, EC 1.2.1.28). Catalysed by benzaldehyde dehydrogenase (NAD): NRK68_30095.
* 2-Methylbenzaldehyde => o-Toluate. 2-Methylbenzaldehyde + NADP+ + H2O <=> o-Toluate + NADPH + H+ (R05663, EC 1.2.1.28). Catalysed by benzaldehyde dehydrogenase (NAD): NRK68_30095.
* 3-Methylbenzaldehyde => m-Methylbenzoate. 3-Methylbenzaldehyde + NADP+ + H2O <=> m-Methylbenzoate + NADPH + H+ (R05664, EC 1.2.1.28). Catalysed by benzaldehyde dehydrogenase (NAD): NRK68_30095.
* Benzaldehyde => Benzoate. Benzaldehyde + NAD+ + H2O <=> Benzoate + NADH + H+ (R01419, EC 1.2.1.28). Catalysed by benzaldehyde dehydrogenase (NAD): NRK68_30095.
* 4-Hydroxybenzoate => 3,4-Dihydroxybenzoate. 4-Hydroxybenzoate + Oxygen + NADPH + H+ <=> 3,4-Dihydroxybenzoate + NADP+ + H2O (R01298, EC 1.14.13.2). Catalysed by p-hydroxybenzoate 3-monooxygenase: NRK68_02425.
* 3-Hydroxybenzaldehyde => 3-Hydroxybenzoate. 3-Hydroxybenzaldehyde + NAD+ + H2O <=> 3-Hydroxybenzoate + NADH + H+ (R07667, EC 1.2.1.28). Catalysed by benzaldehyde dehydrogenase (NAD): NRK68_30095.
* Phenol => 4-Hydroxybenzoate. 4-Hydroxybenzoate <=> Phenol + CO2 (R01238, EC 4.1.1.61). Catalysed by flavin prenyltransferase: NRK68_19520.
* epsilon-Caprolactone => 6-Hydroxyhexanoic acid. epsilon-Caprolactone + H2O <=> 6-Hydroxyhexanoic acid (R03751, EC 3.1.1.17). Catalysed by gluconolactonase: NRK68_16485.
* Adipate semialdehyde => Adipate. Adipate semialdehyde + NADP+ + H2O <=> Adipate + NADPH + H+ (R05099, EC 1.2.1.4). Catalysed by NADP-dependent aldehyde dehydrogenase: NRK68_08440.
* Phenylpropanoate => cis-3-(Carboxy-ethyl)-3,5-cyclo-hexadiene-1,2-diol. Phenylpropanoate + Oxygen + NADH + H+ <=> cis-3-(Carboxy-ethyl)-3,5-cyclo-hexadiene-1,2-diol + NAD+ (R06782, EC 1.14.12.19). Catalysed by 3-phenylpropionate/trans-cinnamate dioxygenase ferredoxin reductase component: NRK68_09575, NRK68_11225; 3-phenylpropionate/trans-cinnamate dioxygenase ferredoxin component: NRK68_08530.
* 1-Hydroxymethylnaphthalene => 1-Naphthaldehyde. 1-Hydroxymethylnaphthalene + NAD+ <=> 1-Naphthaldehyde + NADH + H+ (R06917, EC 1.1.1.1). Catalysed by S-(hydroxymethyl)glutathione dehydrogenase / alcohol dehydrogenase: NRK68_07600, NRK68_10520.
* (2-Naphthyl)methanol => 2-Naphthaldehyde. (2-Naphthyl)methanol + NAD+ <=> 2-Naphthaldehyde + NADH + H+ (R06927, EC 1.1.1.1). Catalysed by S-(hydroxymethyl)glutathione dehydrogenase / alcohol dehydrogenase: NRK68_07600, NRK68_10520.
